Cardiolipin Biosynthesis CL(i-14:0/15:0/a-15:0/24:0) (SMP0233107)

Organism: Homo sapiens
Category: Metabolite Pathway / Metabolic

Summary:
Cardiolipin (CL) is an important component of the inner mitochondrial membrane where it constitutes about 20% of the total lipid composition. It is essential for the optimal function of numerous enzymes that are involved in mitochondrial energy metabolism (Wikipedia). Cardiolipin biosynthesis occurs mainly in the mitochondria, but there also exists an alternative synthesis route for CDP-diacylglycerol that takes place in the endoplasmic reticulum. This second route may supplement this pathway. All membrane-localized enzymes are coloured dark green in the image. First, dihydroxyacetone phosphate (or glycerone phosphate) from glycolysis is used by the cytosolic enzyme glycerol-3-phosphate dehydrogenase [NAD(+)] to synthesize sn-glycerol 3-phosphate. Second, the mitochondrial outer membrane enzyme glycerol-3-phosphate acyltransferase esterifies an acyl-group to the sn-1 position of sn-glycerol 3-phosphate to form 1-acyl-sn-glycerol 3-phosphate (lysophosphatidic acid or LPA). Third, the enzyme 1-acyl-sn-glycerol-3-phosphate acyltransferase converts LPA into phosphatidic acid (PA or 1,2-diacyl-sn-glycerol 3-phosphate) by esterifying an acyl-group to the sn-2 position of the glycerol backbone. PA is then transferred to the inner mitochondrial membrane to continue cardiolipin synthesis. Fourth, magnesium-dependent phosphatidate cytidylyltransferase catalyzes the conversion of PA into CDP-diacylglycerol. Fifth, CDP-diacylglycerol--glycerol-3-phosphate 3-phosphatidyltransferase synthesizes phosphatidylglycerophosphate (PGP). Sixth, phosphatidylglycerophosphatase and protein-tyrosine phosphatase dephosphorylates PGP to form phosphatidylglycerol (PG). Last, cardiolipin synthase catalyzes the synthesis of cardiolipin by transferring a phosphatidyl group from a second CDP-diacylglycerol to PG. It requires a divalent metal cation cofactor.

Proteins:
Glycerol-3-phosphate dehydrogenase [NAD(+)], cytoplasmic (GPD1, P21695); 1-Acyl-sn-glycerol-3-phosphate acyltransferase epsilon (AGPAT5, Q9NUQ2); Phosphatidate cytidylyltransferase 2 (CDS2, O95674); CDP-diacylglycerol--glycerol-3-phosphate 3-phosphatidyltransferase, mitochondrial (PGS1, Q32NB8); Phosphatidylglycerophosphatase and protein-tyrosine phosphatase 1 (PTPMT1, Q8WUK0); Cardiolipin synthase (CRLS1, Q9UJA2); Glycerol-3-phosphate acyltransferase

Genes in the diagram:
GPAM

Metabolites:
Coenzyme A; Cytidine monophosphate; Cytidine triphosphate; Dihydroxyacetone phosphate; Glycerol 3-phosphate; Hydrogen Ion; Isotetradecanoyl-CoA; LysoPA(i-14:0/0:0); NAD; NADH; Pentadecanoyl-CoA; PG(16:0/16:0); Phosphate; Pyrophosphate; Water

Reactions among these elements:
1. Dihydroxyacetone phosphate + NADH => Glycerol 3-phosphate + NAD; enzyme: Glycerol-3-phosphate dehydrogenase [NAD(+)], cytoplasmic (GPD1)
2. Isotetradecanoyl-CoA + Glycerol 3-phosphate => Coenzyme A + LysoPA(i-14:0/0:0); enzyme: Glycerol-3-phosphate acyltransferase (GPAM)

References:
PMID 16678169, PMID 21173190, PMID 22409430, PMID 18238778, PMID 16460752, PMID 24549054, PMID 7772607, PMID 14702039, PMID 17974005